Exchange and demand reactions in Lancefieldella rimae ATCC 49626
Subsystem of 553184.4 (emmamglass/ProbioticsAndWomensHealth), a genome-scale metabolic model of Lancefieldella rimae ATCC 49626. It holds 51 reactions.

Boundary reactions, extracellular, both ways: Riboflavin; 3-Oxalomalate; Cl-; Trithionate; L-Cysteine; L-Malate; Mn2+; Co2+; Thyminose; L-Threonine; L-Methionine; L-Leucine; Folate; Mg; L-Tryptophan; Thiamin; L-Valine; Nicotinamide; Ca2+; Na+; Adenosine; PAN; L-Alanine; BIOT; L-Phenylalanine; K+; L-Proline; Phosphate; Fe2+; Citrulline; Oxaloacetate; L-Glutamate; L-Histidine; L-Tyrosine; Pyridoxol; Deoxycytidine; Citrate; Nitrite; H+; Ubiquinol-8; H2O; L-Arginine; L-Asparagine; L-Aspartate; L-Glutamine; Glycine; L-Isoleucine; L-Lysine; L-Serine; D-Glucose.
Boundary reactions, cytosol, leaves the system: Biomass.